679190.3 (emmamglass/ProbioticsAndWomensHealth): D-Glutamine and D-glutamate metabolism
Organism: Hoylesella buccalis ATCC 35310
3 reactions and 3 genes.
The model file names no subsystems; reactions are grouped by the subsystem or pathway that their identifiers have in BiGG, VMH, KEGG or MetaCyc, so a group may be only a fragment of its pathway.
Identifiers like poc:NCTC13071_00851 are KEGG genes, often of other species, which seem to stand in for this genome's matching genes.

reaction | equation | compartment | EC | gene rule | PMID
Glutamate Racemase | L-Glutamate <=> D-Glutamate | cytosol | 5.1.1.3 | poc:NCTC13071_00851 | -
UDP-N-acetylmuramoyl-L-alanine:D-glutamate ligase(ADP-forming) | UDP-N-acetylmuramoyl-L-alanine + ATP + D-Glutamate => UDP-N-acetylmuramoyl-L-alanyl-D-glutamate + ADP + Phosphate + H+ | cytosol | 6.3.2.9 | peo:AS203_00450 | -
UDP-N-acetylmuramate:L-alanine ligase (ADP-forming) | ATP + L-Alanine + UDP-MurNAc => ADP + Phosphate + H+ + UDP-N-acetylmuramoyl-L-alanine | cytosol | 6.3.2.8 | poc:NCTC13071_02629 | -

Genes: peo:AS203_00450, poc:NCTC13071_00851, poc:NCTC13071_02629